# Carbon metabolism - Mycobacterium burgundiense
KEGG pathway mbug01200
Organism: Mycobacterium burgundiense (Prokaryotes > Bacteria > Actinomycetota > Mycolicibacterium)
Derived from the reference map by orthology, which does not show that the pathway is active here.
Only part of this genome's gene assignments is listed here.
Class: Pathway map

Pentose phosphate pathway (Pentose phosphate cycle) (module M00004, complete in this genome):
Step 1: beta-D-Glucose 6-phosphate => D-Glucono-1,5-lactone 6-phosphate. beta-D-Glucose 6-phosphate + NADP+ <=> D-Glucono-1,5-lactone 6-phosphate + NADPH + H+ (R02736, EC 1.1.1.363, 1.1.1.49). Catalysed by glucose-6-phosphate 1-dehydrogenase: zwf (MU0053_002720). Alternatively: beta-D-Glucose 6-phosphate + NAD+ <=> D-Glucono-1,5-lactone 6-phosphate + NADH + H+ (R10907, EC 1.1.1.363). Catalysed by glucose-6-phosphate 1-dehydrogenase: zwf.
Step 2: D-Glucono-1,5-lactone 6-phosphate => 6-Phospho-D-gluconate. D-Glucono-1,5-lactone 6-phosphate + H2O <=> 6-Phospho-D-gluconate (R02035, EC 3.1.1.31). Catalysed by 6-phosphogluconolactonase: pgl (MU0053_002722).
Step 3: 6-Phospho-D-gluconate => D-Ribulose 5-phosphate. 6-Phospho-D-gluconate + NADP+ <=> D-Ribulose 5-phosphate + CO2 + NADPH + H+ (R01528, EC 1.1.1.44). Catalysed by 6-phosphogluconate dehydrogenase: gnd (MU0053_000003), gndA (MU0053_002352). Alternatively: 6-Phospho-D-gluconate + NAD+ <=> D-Ribulose 5-phosphate + CO2 + NADH + H+ (R10221, EC 1.1.1.343). Catalysed by 6-phosphogluconate dehydrogenase: gnd, gndA.
Step 4: D-Ribulose 5-phosphate <=> D-Xylulose 5-phosphate (R01529, EC 5.1.3.1). Catalysed by ribulose-phosphate 3-epimerase: rpe (MU0053_002747).
Step 5: From the product of step 3: D-Ribulose 5-phosphate <=> D-Ribose 5-phosphate. D-Ribose 5-phosphate <=> D-Ribulose 5-phosphate (R01056, EC 5.3.1.6). Catalysed by ribose 5-phosphate isomerase B: MU0053_001598.
Step 6: D-Ribose 5-phosphate + D-Xylulose 5-phosphate <=> Sedoheptulose 7-phosphate + D-Glyceraldehyde 3-phosphate. Sedoheptulose 7-phosphate + D-Glyceraldehyde 3-phosphate <=> D-Ribose 5-phosphate + D-Xylulose 5-phosphate (R01641, EC 2.2.1.1). Catalysed by transketolase: tkt (MU0053_002718).
Step 7: Sedoheptulose 7-phosphate + D-Glyceraldehyde 3-phosphate <=> D-Erythrose 4-phosphate + D-Fructose 6-phosphate (R08575, EC 2.2.1.2). Catalysed by transaldolase: tal (MU0053_002719).
Step 8: D-Erythrose 4-phosphate + D-Xylulose 5-phosphate <=> D-Fructose 6-phosphate + D-Glyceraldehyde 3-phosphate. D-Fructose 6-phosphate + D-Glyceraldehyde 3-phosphate <=> D-Erythrose 4-phosphate + D-Xylulose 5-phosphate (R01067, EC 2.2.1.1). Catalysed by transketolase: tkt.
Step 9: D-Fructose 6-phosphate <=> alpha-D-Glucose 6-phosphate. alpha-D-Glucose 6-phosphate <=> D-Fructose 6-phosphate (R13199, EC 5.3.1.9). Catalysed by glucose-6-phosphate isomerase: pgi (MU0053_000804).
Step 10: alpha-D-Glucose 6-phosphate <=> beta-D-Glucose 6-phosphate (R02739, EC 5.3.1.9). Catalysed by glucose-6-phosphate isomerase: pgi.

Glycolysis (Embden-Meyerhof pathway), glucose => pyruvate (module M00001, complete in this genome):
Step 1: alpha-D-Glucose => alpha-D-Glucose 6-phosphate. ATP + alpha-D-Glucose <=> ADP + alpha-D-Glucose 6-phosphate (R01786, EC 2.7.1.2). Catalysed by glucokinase: MU0053_003862. Alternatively: Polyphosphate + alpha-D-Glucose <=> Polyphosphate + alpha-D-Glucose 6-phosphate (R02189, EC 2.7.1.63). Catalysed by polyphosphate glucokinase: MU0053_003043.
Step 2: alpha-D-Glucose 6-phosphate <=> D-Fructose 6-phosphate. Reaction R13199 (pgi), as in step 9 of module M00004.
Step 3: D-Fructose 6-phosphate => D-Fructose 1,6-bisphosphate. ATP + D-Fructose 6-phosphate <=> ADP + D-Fructose 1,6-bisphosphate (R00756, EC 2.7.1.11). Catalysed by ATP-dependent phosphofructokinase / diphosphate-dependent phosphofructokinase: MU0053_003281.
Step 4: D-Fructose 1,6-bisphosphate <=> Glycerone phosphate + D-Glyceraldehyde 3-phosphate (R01068, EC 4.1.2.13). Catalysed by fructose-bisphosphate aldolase, class II: fbaA (MU0053_004154).
Step 5: Glycerone phosphate <=> D-Glyceraldehyde 3-phosphate. D-Glyceraldehyde 3-phosphate <=> Glycerone phosphate (R01015, EC 5.3.1.1). Catalysed by triosephosphate isomerase (TIM): tpiA (MU0053_002732).
Step 6: D-Glyceraldehyde 3-phosphate <=> 3-Phospho-D-glyceroyl phosphate. D-Glyceraldehyde 3-phosphate + Orthophosphate + NAD+ <=> 3-Phospho-D-glyceroyl phosphate + NADH + H+ (R01061, EC 1.2.1.12). Catalysed by glyceraldehyde 3-phosphate dehydrogenase (phosphorylating): gap (MU0053_002734).
Step 7: 3-Phospho-D-glyceroyl phosphate <=> 3-Phospho-D-glycerate. ATP + 3-Phospho-D-glycerate <=> ADP + 3-Phospho-D-glyceroyl phosphate (R01512, EC 2.7.2.3). Catalysed by phosphoglycerate kinase: MU0053_002733.
Step 8: 3-Phospho-D-glycerate <=> 2-Phospho-D-glycerate. 2-Phospho-D-glycerate <=> 3-Phospho-D-glycerate (R01518, EC 5.4.2.11). Catalysed by 2,3-bisphosphoglycerate-dependent phosphoglycerate mutase: MU0053_004004.
Step 9: 2-Phospho-D-glycerate <=> Phosphoenolpyruvate. 2-Phospho-D-glycerate <=> Phosphoenolpyruvate + H2O (R00658, EC 4.2.1.11). Catalysed by enolase 1/2/3: eno (MU0053_000902).
Step 10: Phosphoenolpyruvate => Pyruvate. ATP + Pyruvate <=> ADP + Phosphoenolpyruvate (R00200, EC 2.7.1.40). Catalysed by pyruvate kinase: MU0053_002108, pyk (MU0053_002606).

Citrate cycle (TCA cycle, Krebs cycle) (module M00009, complete in this genome):
Step 1: Acetyl-CoA + Oxaloacetate <=> Citrate. Citrate + CoA <=> Acetyl-CoA + H2O + Oxaloacetate (R00351, EC 2.3.3.1). Catalysed by citrate synthase: MU0053_000722, MU0053_000725.
Step 2: Citrate => Isocitrate. Citrate <=> cis-Aconitate + H2O (R01325, EC 4.2.1.3). Catalysed by aconitate hydratase A / 2-methylisocitrate dehydratase: MU0053_002694. Then: Isocitrate <=> cis-Aconitate + H2O (R01900, EC 4.2.1.3). Catalysed by aconitate hydratase A / 2-methylisocitrate dehydratase: MU0053_002694. Alternatively: Citrate <=> Isocitrate (R01324, EC 4.2.1.3). Catalysed by aconitate hydratase A / 2-methylisocitrate dehydratase: MU0053_002694.
Step 3: Isocitrate => 2-Oxoglutarate. Isocitrate + NADP+ <=> Oxalosuccinate + NADPH + H+ (R01899, EC 1.1.1.42). Catalysed by isocitrate dehydrogenase: MU0053_002297. Then: Oxalosuccinate <=> 2-Oxoglutarate + CO2 (R00268, EC 1.1.1.42). Catalysed by isocitrate dehydrogenase: MU0053_002297. Alternatively: Isocitrate + NADP+ <=> 2-Oxoglutarate + CO2 + NADPH + H+ (R00267, EC 1.1.1.42). Catalysed by isocitrate dehydrogenase: MU0053_002297.
Step 4: 2-Oxoglutarate + Enzyme N6-(lipoyl)lysine => [Dihydrolipoyllysine-residue succinyltransferase] S-succinyldihydrolipoyllysine. 2-Oxoglutarate + Thiamin diphosphate <=> 3-Carboxy-1-hydroxypropyl-ThPP + CO2 (R00621, EC 1.2.4.2). Catalysed by multifunctional 2-oxoglutarate metabolism enzyme: MU0053_001179. Then: 3-Carboxy-1-hydroxypropyl-ThPP + Enzyme N6-(lipoyl)lysine <=> [Dihydrolipoyllysine-residue succinyltransferase] S-succinyldihydrolipoyllysine + Thiamin diphosphate (R03316, EC 1.2.4.2). Catalysed by multifunctional 2-oxoglutarate metabolism enzyme: MU0053_001179. Alternatively: 2-Oxoglutarate + Enzyme N6-(lipoyl)lysine <=> [Dihydrolipoyllysine-residue succinyltransferase] S-succinyldihydrolipoyllysine + CO2 (R01700, EC 1.2.4.2). Catalysed by multifunctional 2-oxoglutarate metabolism enzyme: MU0053_001179.
Step 5: [Dihydrolipoyllysine-residue succinyltransferase] S-succinyldihydrolipoyllysine => Succinyl-CoA + Enzyme N6-(dihydrolipoyl)lysine. Succinyl-CoA + Enzyme N6-(dihydrolipoyl)lysine <=> CoA + [Dihydrolipoyllysine-residue succinyltransferase] S-succinyldihydrolipoyllysine (R02570, EC 2.3.1.61). Catalysed by multifunctional 2-oxoglutarate metabolism enzyme: MU0053_001179.
Step 6: Enzyme N6-(dihydrolipoyl)lysine => Enzyme N6-(lipoyl)lysine. Enzyme N6-(dihydrolipoyl)lysine + NAD+ <=> Enzyme N6-(lipoyl)lysine + NADH + H+ (R07618, EC 1.8.1.4). Catalysed by dihydrolipoyl dehydrogenase: lpdA (MU0053_004031).
- Alternative to steps 4-5: 2-Oxoglutarate <=> Succinyl-CoA. 2 Reduced ferredoxin + Succinyl-CoA + CO2 + 2 H+ <=> 2 Oxidized ferredoxin + 2-Oxoglutarate + CoA (R01197, EC 1.2.7.11, 1.2.7.3). Catalysed by 2-oxoglutarate/2-oxoacid ferredoxin oxidoreductase subunit alpha: MU0053_001630; 2-oxoglutarate/2-oxoacid ferredoxin oxidoreductase subunit beta: MU0053_001631.
Step 7: Succinyl-CoA <=> Succinate. ATP + Succinate + CoA <=> ADP + Orthophosphate + Succinyl-CoA (R00405, EC 6.2.1.5). Catalysed by succinyl-CoA synthetase alpha subunit: sucD (MU0053_000811); succinyl-CoA synthetase beta subunit: sucC (MU0053_000810).
Step 8: Succinate <=> Fumarate. Quinone + Succinate <=> Hydroquinone + Fumarate (R02164, EC 1.3.5.1). Catalysed by succinate dehydrogenase flavoprotein subunit: sdhA (MU0053_003637), MU0053_004312; succinate dehydrogenase iron-sulfur subunit: MU0053_003638, MU0053_004313; succinate dehydrogenase cytochrome b subunit: sdhC (MU0053_003635).
Step 9: Fumarate <=> (S)-Malate. (S)-Malate <=> Fumarate + H2O (R01082, EC 4.2.1.2). Catalysed by fumarate hydratase, class II: MU0053_001019.
Step 10: (S)-Malate => Oxaloacetate. (S)-Malate + NAD+ <=> Oxaloacetate + NADH + H+ (R00342, EC 1.1.1.37). Catalysed by malate dehydrogenase: MU0053_003596. Alternatively: (S)-Malate + Quinone <=> Oxaloacetate + Hydroquinone (R00361, EC 1.1.5.4). Catalysed by malate dehydrogenase (quinone): mqo (MU0053_003161).

Glyoxylate cycle (module M00012, complete in this genome):
Step 1: Acetyl-CoA + Oxaloacetate <=> Citrate. Reaction R00351 (MU0053_000722, MU0053_000725), as in step 1 of module M00009.
Step 2: Citrate => cis-Aconitate. Reaction R01325 (MU0053_002694), as in step 2 of module M00009.
Step 3: cis-Aconitate => Isocitrate. Reaction R01900 (MU0053_002694), as in step 2 of module M00009.
Step 4: Isocitrate => Glyoxylate. Isocitrate <=> Succinate + Glyoxylate (R00479, EC 4.1.3.1). Catalysed by isocitrate/methylisocitrate lyase: aceA (MU0053_002301), aceA (MU0053_004026).
Step 5: Acetyl-CoA + Glyoxylate <=> (S)-Malate. (S)-Malate + CoA <=> Acetyl-CoA + H2O + Glyoxylate (R00472, EC 2.3.3.9). Catalysed by malate synthase: MU0053_002344.
Step 6: (S)-Malate <=> Oxaloacetate. Reaction R00342 (MU0053_003596), as in step 10 of module M00009.

Glycine cleavage system (module M00621, complete in this genome):
Step 1: Glycine + Lipoylprotein <=> [Protein]-S8-aminomethyldihydrolipoyllysine + CO2 (R03425, EC 1.4.4.2). Catalysed by glycine cleavage system P protein (glycine dehydrogenase): gcvP (MU0053_002342).
Step 2: [Protein]-S8-aminomethyldihydrolipoyllysine + Tetrahydrofolate <=> Dihydrolipoylprotein + 5,10-Methylenetetrahydrofolate + Ammonia (R04125, EC 2.1.2.10). Catalysed by glycine cleavage system T protein (aminomethyltransferase): gcvT (MU0053_002047).
Step 3: Dihydrolipoylprotein => Lipoylprotein. Dihydrolipoylprotein + NAD+ <=> Lipoylprotein + NADH + H+ (R03815, EC 1.8.1.4). Catalysed by dihydrolipoyl dehydrogenase: lpdA.
Step 4: From the substrate of step 2: Glycine + Tetrahydrofolate => Ammonia + 5,10-Methylenetetrahydrofolate. Glycine + Tetrahydrofolate + NAD+ <=> 5,10-Methylenetetrahydrofolate + Ammonia + CO2 + NADH + H+ (R01221, EC 1.4.1.27). Catalysed by glycine cleavage system P protein (glycine dehydrogenase): gcvP; dihydrolipoyl dehydrogenase: lpdA; glycine cleavage system T protein (aminomethyltransferase): gcvT; glycine cleavage system H protein: gcvH (MU0053_002337).

Serine biosynthesis, glycerate-3P => serine (module M00020, complete in this genome):
Step 1: 3-Phospho-D-glycerate => 3-Phosphonooxypyruvate. 3-Phospho-D-glycerate + NAD+ <=> 3-Phosphonooxypyruvate + NADH + H+ (R01513, EC 1.1.1.95). Catalysed by D-3-phosphoglycerate dehydrogenase / 2-oxoglutarate reductase: serA (MU0053_003271).
Step 2: 3-Phosphonooxypyruvate => O-Phospho-L-serine. O-Phospho-L-serine + 2-Oxoglutarate <=> 3-Phosphonooxypyruvate + L-Glutamate (R04173, EC 2.6.1.52). Catalysed by phosphoserine aminotransferase: serC (MU0053_000718).
Step 3: O-Phospho-L-serine => L-Serine. O-Phospho-L-serine + H2O <=> L-Serine + Orthophosphate (R00582, EC 3.1.3.3). Catalysed by phosphoserine phosphatase: serB (MU0053_003311).

Propanoyl-CoA metabolism, propanoyl-CoA => succinyl-CoA (module M00741, complete in this genome):
Step 1: Propanoyl-CoA => (S)-Methylmalonyl-CoA. ATP + Propanoyl-CoA + HCO3- <=> ADP + Orthophosphate + (S)-Methylmalonyl-CoA (R01859, EC 6.4.1.3). Catalysed by acetyl-CoA/propionyl-CoA/long-chain acyl-CoA carboxylase, biotin carboxylase, biotin carboxyl carrier protein: MU0053_003593; acetyl-CoA/propionyl-CoA carboxylase carboxyl transferase subunit: MU0053_001991; propionyl-CoA/long-chain acyl-CoA carboxylase carboxyl transferase subunit: MU0053_003587.
Step 2: (S)-Methylmalonyl-CoA => (R)-Methylmalonyl-CoA. (R)-Methylmalonyl-CoA <=> (S)-Methylmalonyl-CoA (R02765, EC 5.1.99.1). Catalysed by methylmalonyl-CoA/ethylmalonyl-CoA epimerase: mce (MU0053_001383).
Step 3: (R)-Methylmalonyl-CoA <=> Succinyl-CoA (R00833, EC 5.4.99.2). Catalysed by methylmalonyl-CoA mutase: scpA (MU0053_002678), mutA (MU0053_002679); methylmalonyl-CoA mutase, N-terminal domain: MU0053_001416; methylmalonyl-CoA mutase, C-terminal domain: MU0053_001417.

Cysteine biosynthesis, serine => cysteine (module M00021, complete in this genome):
Step 1: L-Serine => O-Acetyl-L-serine. L-Serine + Acetyl-CoA <=> O-Acetyl-L-serine + CoA (R00586, EC 2.3.1.30). Catalysed by serine O-acetyltransferase: cysE (MU0053_001739).
Step 2: O-Acetyl-L-serine + Hydrogen sulfide => L-Cysteine. O-Acetyl-L-serine + Hydrogen sulfide <=> L-Cysteine + Acetate (R00897, EC 2.5.1.47). Catalysed by cysteine synthase: cysK (MU0053_001740), MU0053_004090.

Phosphate acetyltransferase-acetate kinase pathway, acetyl-CoA => acetate (module M00579, complete in this genome):
Step 1: Acetyl-CoA <=> Acetyl phosphate. Acetyl-CoA + Orthophosphate <=> CoA + Acetyl phosphate (R00230, EC 2.3.1.8). Catalysed by phosphate acetyltransferase: pta (MU0053_004129).
Step 2: Acetyl phosphate <=> Acetate. ATP + Acetate <=> ADP + Acetyl phosphate (R00315, EC 2.7.2.1). Catalysed by acetate kinase: MU0053_004128.

Reductive pentose phosphate cycle (Calvin cycle) (module M00165, partly present):
Step 1: CO2 + D-Ribulose 1,5-bisphosphate => 3-Phospho-D-glycerate. Reaction R00024.
Step 2: 3-Phospho-D-glycerate <=> 3-Phospho-D-glyceroyl phosphate. Reaction R01512 (MU0053_002733), as in step 7 of module M00001.
Step 3: 3-Phospho-D-glyceroyl phosphate <=> D-Glyceraldehyde 3-phosphate. Reaction R01061 (gap), as in step 6 of module M00001.
Step 4: D-Glyceraldehyde 3-phosphate <=> Glycerone phosphate. Reaction R01015 (tpiA), as in step 5 of module M00001.
Step 5: D-Glyceraldehyde 3-phosphate + Glycerone phosphate <=> D-Fructose 1,6-bisphosphate. Reaction R01068 (fbaA), as in step 4 of module M00001.
Step 6: D-Fructose 1,6-bisphosphate => D-Fructose 6-phosphate. D-Fructose 1,6-bisphosphate + H2O <=> D-Fructose 6-phosphate + Orthophosphate (R00762, EC 3.1.3.11). Catalysed by fructose-1,6-bisphosphatase II: glpX (MU0053_001020).
Step 7: D-Fructose 6-phosphate + D-Glyceraldehyde 3-phosphate <=> D-Erythrose 4-phosphate + D-Xylulose 5-phosphate. Reaction R01067 (tkt), as in step 8 of module M00004.
Step 8: D-Erythrose 4-phosphate + Glycerone phosphate => Sedoheptulose 1,7-bisphosphate. Sedoheptulose 1,7-bisphosphate <=> Glycerone phosphate + D-Erythrose 4-phosphate (R01829, EC 4.1.2.13). Catalysed by fructose-bisphosphate aldolase, class II: fbaA.
Step 9: From the product of step 7: D-Erythrose 4-phosphate + D-Fructose 6-phosphate <=> Sedoheptulose 7-phosphate + D-Glyceraldehyde 3-phosphate. Reaction R08575 (tal), as in step 7 of module M00004.
Step 10: From the product of step 8: Sedoheptulose 1,7-bisphosphate => Sedoheptulose 7-phosphate. Reaction R01845.
Step 11: Sedoheptulose 7-phosphate + D-Glyceraldehyde 3-phosphate <=> D-Ribose 5-phosphate + D-Xylulose 5-phosphate. Reaction R01641 (tkt), as in step 6 of module M00004.
Step 12: D-Ribose 5-phosphate <=> D-Ribulose 5-phosphate. Reaction R01056 (MU0053_001598), as in step 5 of module M00004.
Step 13: From the product of step 11: D-Xylulose 5-phosphate <=> D-Ribulose 5-phosphate. Reaction R01529 (rpe), as in step 4 of module M00004.
Step 14: D-Ribulose 5-phosphate => D-Ribulose 1,5-bisphosphate. Reaction R01523.

Reductive citrate cycle (Arnon-Buchanan cycle) (module M00173, partly present):
Step 1: Acetyl-CoA <=> Pyruvate. 2 Reduced ferredoxin + Acetyl-CoA + CO2 + 2 H+ <=> 2 Oxidized ferredoxin + Pyruvate + CoA (R01196, EC 1.2.7.11). Catalysed by 2-oxoglutarate/2-oxoacid ferredoxin oxidoreductase subunit alpha: MU0053_001630; 2-oxoglutarate/2-oxoacid ferredoxin oxidoreductase subunit beta: MU0053_001631.
Step 2: Pyruvate => Phosphoenolpyruvate. Reaction R00199 or R00206.
Step 3: Phosphoenolpyruvate => Oxaloacetate. Orthophosphate + Oxaloacetate <=> H2O + Phosphoenolpyruvate + CO2 (R00345, EC 4.1.1.31). Catalysed by phosphoenolpyruvate carboxylase: ppc (MU0053_002730).
- Alternative to steps 2-3: Pyruvate => Oxaloacetate. ATP + Pyruvate + HCO3- <=> ADP + Orthophosphate + Oxaloacetate (R00344, EC 6.4.1.1). Catalysed by pyruvate carboxylase: MU0053_003237.
Step 4: Oxaloacetate <=> (S)-Malate. Reaction R00342 (MU0053_003596), as in step 10 of module M00009.
Step 5: (S)-Malate <=> Fumarate. Reaction R01082 (MU0053_001019), as in step 9 of module M00009.
Step 6: Fumarate <=> Succinate. Reaction R02164 (sdhA, MU0053_004312, MU0053_003638, MU0053_004313, sdhC), as in step 8 of module M00009.
Step 7: Succinate <=> Succinyl-CoA. Reaction R00405 (sucD, sucC), as in step 7 of module M00009.
Step 8: Succinyl-CoA <=> 2-Oxoglutarate. Reaction R01197 (MU0053_001630, MU0053_001631), as in the alternative to steps 4-5 of module M00009.
Step 9: 2-Oxoglutarate <=> Isocitrate. Reaction R00267 (MU0053_002297), as in step 3 of module M00009.
Step 10: Isocitrate => cis-Aconitate. Reaction R01900 (MU0053_002694), as in step 2 of module M00009.
Step 11: cis-Aconitate => Citrate. Reaction R01325 (MU0053_002694), as in step 2 of module M00009.
Step 12: Citrate => (3S)-Citryl-CoA. Reaction R01322.
Step 13: (3S)-Citryl-CoA => Oxaloacetate + Acetyl-CoA. Reaction R00354.

Further reactions:
- Acetyl-CoA => Malonyl-CoA. ATP + Acetyl-CoA + HCO3- <=> ADP + Orthophosphate + Malonyl-CoA (R00742, EC 6.4.1.2). Catalysed by acetyl-CoA/propionyl-CoA/long-chain acyl-CoA carboxylase, biotin carboxylase, biotin carboxyl carrier protein: MU0053_003593; acetyl-CoA/propionyl-CoA carboxylase carboxyl transferase subunit: MU0053_001991.
- 3-Hydroxypropionyl-CoA => Propenoyl-CoA. 3-Hydroxypropionyl-CoA <=> Propenoyl-CoA + H2O (R03045, EC 4.2.1.116, 4.2.1.17). Catalysed by 3-hydroxyacyl-CoA dehydrogenase / enoyl-CoA hydratase / 3-hydroxybutyryl-CoA epimerase: MU0053_000691; 3-hydroxypropionyl-coenzyme A dehydratase: MU0053_003115, MU0053_004880.
- 2-Methylfumaryl-CoA <=> 3-Methylfumaryl-CoA (R09283, EC 5.4.1.3). Catalysed by 2-methylfumaryl-CoA isomerase: MU0053_004561.
- Crotonoyl-CoA <=> (S)-3-Hydroxybutanoyl-CoA. (S)-3-Hydroxybutanoyl-CoA <=> Crotonoyl-CoA + H2O (R03026, EC 4.2.1.17). Catalysed by 3-hydroxyacyl-CoA dehydrogenase / enoyl-CoA hydratase / 3-hydroxybutyryl-CoA epimerase: MU0053_000691.
- (S)-3-Hydroxybutanoyl-CoA <=> Acetoacetyl-CoA. (S)-3-Hydroxybutanoyl-CoA + NAD+ <=> Acetoacetyl-CoA + NADH + H+ (R01975, EC 1.1.1.35). Catalysed by 3-hydroxyacyl-CoA dehydrogenase / enoyl-CoA hydratase / 3-hydroxybutyryl-CoA epimerase: MU0053_000691.
- Acetoacetyl-CoA <=> Acetyl-CoA. 2 Acetyl-CoA <=> CoA + Acetoacetyl-CoA (R00238, EC 2.3.1.9). Catalysed by acetyl-CoA C-acetyltransferase: MU0053_000461, MU0053_000523, MU0053_000690, MU0053_000814, MU0053_000993, MU0053_001320, MU0053_001322, MU0053_001384, MU0053_001661, MU0053_002375, MU0053_003528, MU0053_004323, MU0053_004347, MU0053_004988, MU0053_005040.
- (2S)-Ethylmalonyl-CoA <=> (2R)-Ethylmalonyl-CoA (R09979, EC 5.1.99.1). Catalysed by methylmalonyl-CoA/ethylmalonyl-CoA epimerase: mce.
- Hydrogen peroxide => Oxygen. 2 Hydrogen peroxide <=> Oxygen + 2 H2O (R00009, EC 1.11.1.6). Catalysed by catalase: MU0053_000962, MU0053_004715.
- Glycine => L-Serine. 5,10-Methylenetetrahydrofolate + Glycine + H2O <=> Tetrahydrofolate + L-Serine (R00945, EC 2.1.2.1). Catalysed by glycine hydroxymethyltransferase: MU0053_001013.
- (S)-Malate <=> Pyruvate. (S)-Malate + NAD+ <=> Pyruvate + CO2 + NADH + H+ (R00214, EC 1.1.1.38). Catalysed by malate dehydrogenase (oxaloacetate-decarboxylating): MU0053_001175.
- 5,10-Methylenetetrahydromethanopterin => 5-Methyl-5,6,7,8-tetrahydromethanopterin. 5,10-Methylenetetrahydromethanopterin + Reduced coenzyme F420 <=> 5-Methyl-5,6,7,8-tetrahydromethanopterin + Coenzyme F420 (R04464, EC 1.5.98.2). Catalysed by 5,10-methylenetetrahydromethanopterin reductase: MU0053_001369.
- Acetate => Acetyl-CoA. ATP + Acetate + CoA <=> AMP + Diphosphate + Acetyl-CoA (R00235, EC 6.2.1.1). Catalysed by acetyl-CoA synthetase: acs (MU0053_000302), MU0053_001375, MU0053_004891.
- 10-Formyltetrahydrofolate => 5,10-Methenyltetrahydrofolate. 5,10-Methenyltetrahydrofolate + H2O <=> 10-Formyltetrahydrofolate + H+ (R01655, EC 3.5.4.9). Catalysed by methylenetetrahydrofolate dehydrogenase (NADP+) / methenyltetrahydrofolate cyclohydrolase: MU0053_003661, MU0053_004411.
- 5,10-Methenyltetrahydrofolate => 5,10-Methylenetetrahydrofolate. 5,10-Methylenetetrahydrofolate + NADP+ <=> 5,10-Methenyltetrahydrofolate + NADPH (R01220, EC 1.5.1.5). Catalysed by methylenetetrahydrofolate dehydrogenase (NADP+) / methenyltetrahydrofolate cyclohydrolase: MU0053_003661, MU0053_004411.
- 5,10-Methylenetetrahydrofolate => 5-Methyltetrahydrofolate. 5-Methyltetrahydrofolate + NAD+ <=> 5,10-Methylenetetrahydrofolate + NADH + H+ (R07168, EC 1.5.1.54). Catalysed by methylenetetrahydrofolate reductase (NADH): MU0053_004418.
- Propanoyl-CoA => Propenoyl-CoA. Propanoyl-CoA + Oxygen <=> Propenoyl-CoA + Hydrogen peroxide (R12356, EC 1.3.3.6). Catalysed by acyl-CoA oxidase: MU0053_001791.
- 3-Oxopropanoate => Acetyl-CoA. 3-Oxopropanoate + CoA + NAD+ <=> Acetyl-CoA + CO2 + NADH + H+ (R00705, EC 1.2.1.18, 1.2.1.27). Catalysed by malonate-semialdehyde dehydrogenase (acetylating) / methylmalonate-semialdehyde dehydrogenase: MU0053_001535, MU0053_003778.
- 3-Oxopropanoate => Acetyl-CoA. 3-Oxopropanoate + CoA + NADP+ <=> Acetyl-CoA + CO2 + NADPH + H+ (R00706, EC 1.2.1.18). Catalysed by malonate-semialdehyde dehydrogenase (acetylating) / methylmalonate-semialdehyde dehydrogenase: MU0053_001535, MU0053_003778.
- D-Ribose 5-phosphate <=> 5-Phospho-alpha-D-ribose 1-diphosphate. ATP + D-Ribose 5-phosphate <=> AMP + 5-Phospho-alpha-D-ribose 1-diphosphate (R01049, EC 2.7.6.1). Catalysed by ribose-phosphate pyrophosphokinase: MU0053_000892.
- (Z)-But-2-ene-1,2,3-tricarboxylate <=> (2S,3R)-3-Hydroxybutane-1,2,3-tricarboxylate. (2S,3R)-3-Hydroxybutane-1,2,3-tricarboxylate <=> (Z)-But-2-ene-1,2,3-tricarboxylate + H2O (R04425, EC 4.2.1.99). Catalysed by aconitate hydratase A / 2-methylisocitrate dehydratase: MU0053_002694.
- Pyruvate => Acetyl-CoA. Pyruvate + CoA + NAD+ <=> Acetyl-CoA + CO2 + NADH + H+ (R00209, EC 1.2.1.104). Catalysed by pyruvate dehydrogenase E1 component: aceE (MU0053_001997); dihydrolipoyl dehydrogenase: lpdA; pyruvate dehydrogenase E2 component (dihydrolipoyllysine-residue acetyltransferase): MU0053_000678, sucB (MU0053_002043).
- Butanoyl-CoA => Crotonoyl-CoA. Butanoyl-CoA + FAD <=> FADH2 + Crotonoyl-CoA (R01175, EC 1.3.3.6). Catalysed by acyl-CoA oxidase: MU0053_001791.
- (S)-3-Hydroxybutanoyl-CoA <=> Acetoacetyl-CoA. (S)-3-Hydroxybutanoyl-CoA + NADP+ <=> Acetoacetyl-CoA + NADPH + H+ (R01976, EC 1.1.1.157). Catalysed by 3-hydroxybutyryl-CoA dehydrogenase: MU0053_000824, MU0053_004025.
- 2-Oxoglutarate => Succinyl-CoA. 2-Oxoglutarate + CoA + NAD+ <=> Succinyl-CoA + CO2 + NADH + H+ (R08549, EC 1.2.1.105). Catalysed by dihydrolipoyl dehydrogenase: lpdA; multifunctional 2-oxoglutarate metabolism enzyme: MU0053_001179.
- alpha-D-Glucose 6-phosphate <=> beta-D-Fructose 6-phosphate (R02740, EC 5.3.1.9). Catalysed by glucose-6-phosphate isomerase: pgi.
- L-Serine => Ammonia + Pyruvate. L-Serine <=> Pyruvate + Ammonia (R00220, EC 4.3.1.19). Catalysed by threonine dehydratase: ilvA (MU0053_002642).
- D-Gluconic acid => 6-Phospho-D-gluconate. ATP + D-Gluconic acid <=> ADP + 6-Phospho-D-gluconate (R01737, EC 2.7.1.12). Catalysed by gluconokinase: MU0053_004968.
- Formaldehyde => Formate. S-(Hydroxymethyl)glutathione + NAD+ <=> S-Formylglutathione + NADH + H+ (R06983, EC 1.1.1.284). Catalysed by S-(hydroxymethyl)glutathione dehydrogenase / alcohol dehydrogenase: MU0053_000504, MU0053_001662.
- D-Glucono-1,5-lactone => D-Gluconic acid. D-Glucono-1,5-lactone + H2O <=> D-Gluconic acid (R01519, EC 3.1.1.17). Catalysed by gluconolactonase: MU0053_001368.

Modules complete in this genome:
- Serine biosynthesis, glycerate-3P => serine (M00020)
- Cysteine biosynthesis, serine => cysteine (M00021)
- Citrate cycle, first carbon oxidation, oxaloacetate => 2-oxoglutarate (M00010)
- Citrate cycle, second carbon oxidation, 2-oxoglutarate => oxaloacetate (M00011)
- Glyoxylate cycle (M00012)
- Glycolysis, core module involving three-carbon compounds (M00002)
- Pentose phosphate pathway (Pentose phosphate cycle) (M00004)
- PRPP biosynthesis, ribose-5P => PRPP (M00005)
- Pentose phosphate pathway, oxidative phase, glucose-6P => ribulose-5P (M00006)
- Glycolysis (Embden-Meyerhof pathway), glucose => pyruvate (M00001)
- Pentose phosphate pathway, non-oxidative phase, fructose-6P => ribose-5P (M00007)
- Citrate cycle (TCA cycle, Krebs cycle) (M00009)
- Propanoyl-CoA metabolism, propanoyl-CoA => succinyl-CoA (M00741)
- Glycine cleavage system (M00621)
- Phosphate acetyltransferase-acetate kinase pathway, acetyl-CoA => acetate (M00579)
- CAM (Crassulacean acid metabolism), dark (M00168)
- Pyruvate oxidation, pyruvate => acetyl-CoA (M00307)
